Porphyrin and chlorophyll metabolism in an organism or community that the file does not name
Subsystem of meoh_v2_KBase_model (marichards/methanococcus), a genome-scale metabolic model of an organism or community that the file does not name. It holds 36 reactions and 29 genes.
The model file names no subsystems; reactions are grouped by the subsystem or pathway that their identifiers have in BiGG, VMH, KEGG or MetaCyc, so a group may be only a fragment of its pathway.

1. precorrin-6Y:NADP+ oxidoreductase (rxn03492_c0__c0), EC 1.3.1.54
   Precorrin 6B + NADP ⇌ NADPH + H+ + Precorrin 6A  (cytosol_0)
   Genes: kb|g.575.peg.599

2. S-Adenosyl-L-methionine:uroporphyrin-III C-methyltransferase (rxn02056_c0__c0), EC 4.99.1.4
   2 H+ + Siroheme ⇌ Fe2+ + Sirohydrochlorin  (cytosol_0)
   Genes: kb|g.575.peg.89

3. sirohydrochlorin cobalt-lyase (rxn04045_c0__c0), EC 4.99.1.3
   Sirohydrochlorin + H2 + Co2+ ⇌ Cobalt-precorrin 2  (cytosol_0)
   Genes: kb|g.575.peg.164

4. S-Adenosyl-L-methionine:uroporphyrin-III C-methyltransferase (rxn02774_c0__c0), EC 1.3.1.76
   NAD + Precorrin 2 ⇌ Sirohydrochlorin + NADH + H+  (cytosol_0)
   Genes: kb|g.575.peg.966 or kb|g.575.peg.89

5. Nicotinate-nucleotide:dimethylbenzimidazole (rxn02897_c0__c0), EC 2.4.2.21
   Nicotinate ribonucleotide + Dimethylbenzimidazole ⇌ Niacin + H+ + alpha-Ribazole 5'-phosphate  (cytosol_0)
   Genes: kb|g.575.peg.338

6. alpha-ribazole 5-phosphate phosphatase (rxn03150_c0__c0), EC 3.1.3.73
   H2O + alpha-Ribazole 5'-phosphate → alpha-Ribazole + H+ + Phosphate  (cytosol_0)
   Genes: unknown gene

7. Adenosylcobalamin 5'-phosphate synthase (rxn03538_c0__c0), EC 2.7.8.26
   alpha-Ribazole + Adenosylcobinamide-GDP → GMP + Calomide  (cytosol_0)
   Genes: kb|g.575.peg.938

8. 5-Aminolevulinate hydro-lyase(adding 5-aminolevulinate and (rxn00029_c0__c0), EC 4.2.1.24
   2 5-Aminolevulinate → 2 H2O + Porphobilinogen + H+  (cytosol_0)
   Genes: kb|g.575.peg.1258

9. Porphobilinogen ammonia-lyase (polymerizing) (rxn00060_c0__c0), EC 2.5.1.61, 4.3.1.8
   H2O + 4 Porphobilinogen → Hydroxymethylbilane + 4 NH3  (cytosol_0)
   Genes: kb|g.575.peg.872

10. Hydroxymethylbilane hydro-lyase(cyclizing) (rxn02264_c0__c0), EC 4.2.1.75
   Hydroxymethylbilane ⇌ H2O + UroporphyrinogenIII  (cytosol_0)
   Genes: kb|g.575.peg.394

11. S-Adenosyl-L-methionine:uroporphyrin-III C-methyltransferase (rxn02287_c0__c0), EC 2.1.1.107
   2 S-Adenosyl-L-methionine + UroporphyrinogenIII ⇌ Precorrin 2 + 2 S-Adenosyl-homocysteine + 2 H+  (cytosol_0)
   Genes: kb|g.575.peg.966

12. S-Adenosyl-L-methionine:precorrin-4 C20-methyltransferase (rxn02775_c0__c0), EC 2.1.1.130
   S-Adenosyl-L-methionine + Precorrin 2 + H+ ⇌ S-Adenosyl-homocysteine + Precorrin 3A  (cytosol_0)
   Genes: kb|g.575.peg.319

13. rxn07589 (rxn07589_c0__c0), EC 2.1.1.196
   S-Adenosyl-L-methionine + Cobalt-precorrin 7 ⇌ Cobalt-precorrin 8 + S-Adenosyl-homocysteine + CO2  (cytosol_0)
   Genes: kb|g.575.peg.1221

14. rxn07587 (rxn07587_c0__c0), EC 2.1.1.195
   S-Adenosyl-L-methionine + Cobalt-precorrin 5B ⇌ Cobalt-precorrin 6 + S-Adenosyl-homocysteine + H+  (cytosol_0)
   Genes: kb|g.575.peg.1203

15. S-Adenosyl-L-methionine:1-precorrin-6Y C5,15-methyltransferase (rxn03491_c0__c0), EC 2.1.1.132
   2 S-Adenosyl-L-methionine + Precorrin 6B ⇌ Precorrin 8 + 2 S-Adenosyl-homocysteine + 2 H+ + CO2  (cytosol_0)
   Genes: kb|g.575.peg.1227 or kb|g.575.peg.1221

16. S-adenosyl-L-methionine:precorrin-4 C11 methyltransferase (rxn03514_c0__c0), EC 2.1.1.133
   Precorrin 4 + S-Adenosyl-L-methionine ⇌ S-Adenosyl-homocysteine + Precorrin 5 + H+  (cytosol_0)
   Genes: kb|g.575.peg.1662

17. rxn07588 (rxn07588_c0__c0), EC 2.1.1.-, 2.1.1.132
   S-Adenosyl-L-methionine + Cobalt-precorrin 6B ⇌ Cobalt-precorrin 7 + S-Adenosyl-homocysteine + H+  (cytosol_0)
   Genes: kb|g.575.peg.1227

18. cobalt-precorrin-4 methyltransferase (rxn04048_c0__c0), EC 2.1.1.133
   S-Adenosyl-L-methionine + Cobalt-precorrin 4 ⇌ Cobalt-precorrin 5 + S-Adenosyl-homocysteine  (cytosol_0)
   Genes: kb|g.575.peg.1662

19. S-Adenosyl-L-methionine:precorrin-3B C17-methyltransferase (rxn03513_c0__c0), EC 2.1.1.131
   S-Adenosyl-L-methionine + Precorrin 3B ⇌ Precorrin 4 + S-Adenosyl-homocysteine + 2 H+  (cytosol_0)
   Genes: kb|g.575.peg.953

20. precorrin-3B C17-methyltransferase (rxn04047_c0__c0), EC 2.1.1.131
   S-Adenosyl-L-methionine + Cobalt-precorrin 3 ⇌ S-Adenosyl-homocysteine + H+ + Cobalt-precorrin 4  (cytosol_0)
   Genes: kb|g.575.peg.953

21. rxn07586 (rxn07586_c0__c0), EC 3.7.1.12
   Cobalt-precorrin 5 + H2O ⇌ Acetaldehyde + Cobalt-precorrin 5B + H+  (cytosol_0)
   Genes: kb|g.575.peg.1591

22. Precorrin 8X 11,12-methylmutase (rxn03512_c0__c0), EC 5.4.1.2, 5.4.99.61
   Precorrin 8 + H+ ⇌ Hydrogenobyrinate  (cytosol_0)
   Genes: kb|g.575.peg.330

23. precorrin-6A reductase (rxn04050_c0__c0), EC 1.3.1.54
   Cobalt-precorrin 6 + NADPH + H+ ⇌ NADP + Cobalt-precorrin 6B  (cytosol_0)
   Genes: kb|g.575.peg.599

24. precorrin-8X methylmutase (rxn04052_c0__c0), EC 5.4.1.2, 5.4.99.60
   Cobalt-precorrin 8 ⇌ Cobyrinate  (cytosol_0)
   Genes: kb|g.575.peg.330

25. rxn06979 (rxn06979_c0__c0), EC 6.3.5.11
   2 L-Glutamine + 2 H2O + 2 ATP + Cobyrinate ⇌ 2 L-Glutamate + Cob(II)yrinate diamide + 2 ADP + 2 H+ + 2 Phosphate  (cytosol_0)
   Genes: kb|g.575.peg.1478 or kb|g.575.peg.1477 or kb|g.575.peg.28

26. L-Glutamate:tRNA(Glu) ligase (AMP-forming) (rxn06937_c0__c0), EC 6.1.1.17, 6.1.1.24
   L-Glutamate + tRNA-Glu + ATP + H+ → L-Glutamyl-tRNA-Glu + AMP + PPi  (cytosol_0)
   Genes: kb|g.575.peg.1011

27. L-glutamate-semialdehyde: NADP+ (rxn06591_c0__c0), EC 1.2.1.70
   L-Glutamyl-tRNA-Glu + NADPH + H+ ⇌ tRNA-Glu + NADP + L-Glutamate1-semialdehyde  (cytosol_0)
   Genes: kb|g.575.peg.88

28. (S)-4-Amino-5-oxopentanoate 4,5-aminomutase (rxn01629_c0__c0), EC 5.4.3.8
   5-Aminolevulinate ⇌ L-Glutamate1-semialdehyde  (cytosol_0)
   Genes: kb|g.575.peg.224

29. adenosylcobyric acid synthase (glutamine-hydrolysing) (rxn03540_c0__c0), EC 6.3.5.10
   4 L-Glutamate + 4 H+ + 4 Phosphate + 4 ADP + Adenosylcobyric acid → 4 L-Glutamine + 4 H2O + 4 ATP + Adenosyl cobyrinate diamide  (cytosol_0)
   Genes: kb|g.575.peg.1215

30. Uroporphyrinogen-III carboxy-lyase (rxn02288_c0__c0), EC 4.1.1.37
   UroporphyrinogenIII + 4 H+ → CoproporphyrinogenIII + 4 CO2  (cytosol_0)
   Genes: (kb|g.575.peg.830) and (kb|g.575.peg.1150)

31. L-threonine-O-3-phosphate carboxy-lyase (rxn04385_c0__c0), EC 4.1.1.81
   L-Threonine phosphate + H+ → (R)-1-Aminopropan-2-yl phosphate + CO2  (cytosol_0)
   Genes: kb|g.575.peg.231

32. ATP:cobinamide Cobeta-adenosyltransferase (rxn05029_c0__c0), EC 2.5.1.17
   Cobinamide + H2 + ATP → Adenosyl cobinamide + Triphosphate + 2 H+  (cytosol_0)
   Genes: unknown gene

33. Adenosyl cobinamide kinase (rxn03536_c0__c0), EC 2.7.1.156
   Adenosyl cobinamide + ATP → Adenosyl cobinamide phosphate + ADP + H+  (cytosol_0)
   Genes: unknown gene

34. Adenosyl cobinamide phosphate guanyltransferase (rxn03537_c0__c0), EC 2.7.7.62
   Adenosyl cobinamide phosphate + GTP + H+ → PPi + Adenosylcobinamide-GDP  (cytosol_0)
   Genes: unknown gene

35. adenosylcobyric acid:(R)-1-aminopropan-2-ol ligase (ADP-forming) (rxn05054_c0__c0), EC 6.3.1.10
   Adenosyl cobinamide + ADP + H+ + Phosphate → ATP + 1-Aminopropan-2-ol + Adenosylcobyric acid  (cytosol_0)
   Genes: kb|g.575.peg.951

36. cob(II)yrinic acid-a,c-diamide:FMN oxidoreductase (rxn11650_c0__c0), EC 1.16.8.1
   2 Cob(I)yrinate diamide + FMN + 2 H+ → FMNH2 + 2 Cob(II)yrinate diamide  (cytosol_0)
   Genes: kb|g.575.peg.115